Lactobacillus helveticus CNRZ32 (Tjmoutinho/Lactobacillus): Reactions with no subsystem (part 2 of 2)
Organism: Lactobacillus helveticus CNRZ32
279 reactions and 200 genes.

139. 10-methyl-dodecanoyl-ACP:malonyl-[acyl-carrier-protein] C-acyltransferase (decarboxylating), EC 2.3.1.0
   Malonyl-acyl-carrierprotein- + 10-methyl-dodecanoyl-ACP => CO2 + ACP + 12-methyl-3-oxo-tetra-decanoyl-ACP  (cytosol)
   Genes: 326425_._4_._peg_._339 and 326425_._4_._peg_._343

140. 12-methyl-3-oxo-tetra-decanoyl-ACP:NADP+ oxidoreductase, EC 1.1.1.0
   NADPH + H+ + 12-methyl-3-oxo-tetra-decanoyl-ACP => NADP + 12-methyl-3-hydroxy-tetra-decanoyl-ACP  (cytosol)

141. 12-methyl-3-hydroxy-tetra-decanoyl-ACP hydro-lyase, EC 4.2.1.0
   12-methyl-3-hydroxy-tetra-decanoyl-ACP => H2O + 12-methyl-trans-tetra-dec-2-enoyl-ACP  (cytosol)

142. 12-methyl-trans-tetra-dec-2-enoyl-ACP:NAD+ oxidoreductase (A-specific), EC 1.3.1.0
   NADH + H+ + 12-methyl-trans-tetra-dec-2-enoyl-ACP => NAD + 12-methyl-tetra-decanoyl-ACP  (cytosol)
   Genes: 326425_._4_._peg_._349

143. 12-methyl-tetra-decanoyl-ACP:malonyl-[acyl-carrier-protein] C-acyltransferase (decarboxylating), EC 2.3.1.0
   Malonyl-acyl-carrierprotein- + 12-methyl-tetra-decanoyl-ACP => CO2 + ACP + 14-methyl-3-oxo-hexa-decanoyl-ACP  (cytosol)
   Genes: 326425_._4_._peg_._339 and 326425_._4_._peg_._343

144. 14-methyl-3-oxo-hexa-decanoyl-ACP:NADP+ oxidoreductase, EC 1.1.1.0
   NADPH + H+ + 14-methyl-3-oxo-hexa-decanoyl-ACP => NADP + 14-methyl-3-hydroxy-hexa-decanoyl-ACP  (cytosol)

145. 14-methyl-3-hydroxy-hexa-decanoyl-ACP hydro-lyase, EC 4.2.1.0
   14-methyl-3-hydroxy-hexa-decanoyl-ACP => H2O + 14-methyl-trans-hexa-dec-2-enoyl-ACP  (cytosol)

146. 14-methyl-trans-hexa-dec-2-enoyl-ACP:NAD+ oxidoreductase (A-specific), EC 1.3.1.0
   NADH + H+ + 14-methyl-trans-hexa-dec-2-enoyl-ACP => NAD + 14-methyl-hexa-decanoyl-ACP  (cytosol)
   Genes: 326425_._4_._peg_._349

147. DNA replication
   => DNA replication  (cytosol)
   Genes: (326425_._4_._peg_._1251 or 326425_._4_._peg_._600) and (326425_._4_._peg_._1276 or 326425_._4_._peg_._2375) and 326425_._4_._peg_._1 and 326425_._4_._peg_._1100 and 326425_._4_._peg_._1257 and 326425_._4_._peg_._1258 and 326425_._4_._peg_._1265 and 326425_._4_._peg_._1480 and 326425_._4_._peg_._1481 and 326425_._4_._peg_._1702 and 326425_._4_._peg_._1728 and 326425_._4_._peg_._1966 and 326425_._4_._peg_._2 and 326425_._4_._peg_._2193 and 326425_._4_._peg_._2199 and 326425_._4_._peg_._5 and 326425_._4_._peg_._6 and 326425_._4_._peg_._697 and 326425_._4_._peg_._8

148. ATP:D-ribose-5-phosphate 1-phosphotransferase, EC 2.7.1.18
   ATP + H+ + ribose-5-phosphate <=> ADP + Ribose 1,5-bisphosphate  (cytosol)
   Genes: 326425_._4_._peg_._992

149. isohexadecanoyl-phosphatidate cytidylyltransferase, EC 2.7.7.41
   CTP + 1,2-diisohexadecanoyl-sn-glycerol 3-phosphate <=> PPi + H+ + CDP-1,2-diisohexadecanoylglycerol  (cytosol)
   Genes: 326425_._4_._peg_._1667

150. rxn03463, EC 2.4.99.8
   CMP-N-acetylneuraminate + GT1a <=> CMP + H+ + GQ1  (cytosol)
   Genes: 326425_._4_._peg_._1735

151. Acylneuraminyl hydrolase, EC 3.2.1.18
   Neu5Ac + GT1b <=> H2O + GQ1  (cytosol)
   Genes: 326425_._4_._peg_._1148

152. Lactose galactohydrolase, EC 3.2.1.108, 3.2.1.23
   H2O + LACT <=> D-Glucose + Galactose  (cytosol)
   Genes: 326425_._4_._peg_._1903 or 326425_._4_._peg_._1895 or 326425_._4_._peg_._1904 or 326425_._4_._peg_._1895

153. Maltodextrin glucosidase (maltopentaose)
   H2O + Maltopentaose <=> D-Glucose + Maltotetraose  (cytosol)
   Genes: 326425_._4_._peg_._292

154. Maltodextrin glucosidase (maltohexaose)
   H2O + Maltohexaose <=> D-Glucose + Maltopentaose  (cytosol)
   Genes: 326425_._4_._peg_._292

155. Maltodextrin glucosidase (maltotetraose)
   H2O + Maltotetraose <=> D-Glucose + Amylotriose  (cytosol)
   Genes: 326425_._4_._peg_._292

156. D-glucose aldose-ketose-isomerase, EC 5.3.1.5
   D-Glucose <=> D-Fructose  (cytosol)
   Genes: 326425_._4_._peg_._975

157. ATP:D-fructose 6-phosphotransferase, EC 2.7.1.1, 2.7.1.4
   ATP + D-Fructose <=> ADP + H+ + D-fructose-6-phosphate  (cytosol)
   Genes: 326425_._4_._peg_._34

158. ITP:D-fructose-6-phosphate 1-phosphotransferase, EC 2.7.1.11
   ITP + D-fructose-6-phosphate <=> H+ + IDP + D-fructose-1,6-bisphosphate  (cytosol)
   Genes: 326425_._4_._peg_._2441 or 326425_._4_._peg_._2442

159. UTP:D-fructose-6-phosphate 1-phosphotransferase, EC 2.7.1.11
   UTP + D-fructose-6-phosphate <=> UDP + H+ + D-fructose-1,6-bisphosphate  (cytosol)
   Genes: 326425_._4_._peg_._2441 or 326425_._4_._peg_._2442

160. ADP:D-fructose-6-phosphate 1-phosphotransferase, EC 2.7.1.146
   ADP + D-fructose-6-phosphate <=> AMP + 2 H+ + D-fructose-1,6-bisphosphate  (cytosol)
   Genes: 326425_._4_._peg_._775

161. CTP:D-fructose-6-phosphate 1-phosphotransferase, EC 2.7.1.11
   CTP + D-fructose-6-phosphate <=> H+ + CDP + D-fructose-1,6-bisphosphate  (cytosol)
   Genes: 326425_._4_._peg_._2441 or 326425_._4_._peg_._2442

162. D-mannose-6-phosphate aldose-ketose-isomerase, EC 5.3.1.8
   D-mannose-6-phosphate <=> D-fructose-6-phosphate  (cytosol)
   Genes: 326425_._4_._peg_._966

163. D-glucose-6-phosphate aldose-ketose-isomerase, EC 5.3.1.9
   D-glucose-6-phosphate <=> D-fructose-6-phosphate  (cytosol)
   Genes: 326425_._4_._peg_._975

164. beta-D-fructose-2,6-bisphosphate 2-phosphohydrolase, EC 3.1.3.46
   H2O + D-Fructose 2,6-bisphosphate <=> Phosphate + 2 H+ + D-fructose-6-phosphate  (cytosol)
   Genes: 326425_._4_._peg_._1856 or 326425_._4_._peg_._1859

165. Maltodextrin glucosidase (maltoheptaose)
   H2O + Maltoheptaose <=> D-Glucose + Maltohexaose  (cytosol)
   Genes: 326425_._4_._peg_._292

166. beta-glucosidase (methyl-alpha-D-glucoside), EC 3.2.1.21
   H2O + alpha-Methyl-D-glucoside <=> D-Glucose + Methanol  (cytosol)
   Genes: 326425_._4_._peg_._1148

167. beta-glucosidase, EC 3.2.1.21
   H2O + beta-Methylglucoside <=> D-Glucose + Methanol  (cytosol)
   Genes: 326425_._4_._peg_._1148

168. Gal-beta1->3GalNAc-beta1->4Gal-beta1->4Glc-beta1->1'Cer galactohydrolase, EC 3.2.1.23
   H2O + GA1 <=> Galactose + GA2  (cytosol)
   Genes: 326425_._4_._peg_._1895

169. rxn06752, EC 3.2.1.18
   H2O + GM2 <=> Neu5Ac + GA2  (cytosol)
   Genes: 326425_._4_._peg_._1148

170. rxn06394, EC 3.2.1.18
   Neu5Ac + LacCer <=> H2O + GM3  (cytosol)
   Genes: 326425_._4_._peg_._1148

171. rxn03467, EC 3.2.1.18
   H2O + GT1b <=> Neu5Ac + GD1b  (cytosol)
   Genes: 326425_._4_._peg_._1148

172. rxn06760, EC 3.2.1.18
   Neu5Ac + GM1 <=> H2O + GD1a  (cytosol)
   Genes: 326425_._4_._peg_._1148

173. rxn03185, EC 2.4.99.8
   CMP-N-acetylneuraminate + GD1a <=> CMP + H+ + GT1b  (cytosol)
   Genes: 326425_._4_._peg_._1735

174. rxn06759, EC 2.4.99.8
   CMP-N-acetylneuraminate + GM1 <=> CMP + H+ + GD1b  (cytosol)
   Genes: 326425_._4_._peg_._1735

175. ATP:nucleoside-phosphate phosphotransferase, EC 2.7.4.4
   ATP + Nucleoside phosphate <=> ADP + NDP  (cytosol)
   Genes: 326425_._4_._peg_._1730

176. L-Serine hydro-lyase (adding homocysteine), EC 4.2.1.22
   L-Serine + Homocysteine <=> H2O + Cystathionine  (cytosol)
   Genes: 326425_._4_._peg_._393 or 326425_._4_._peg_._393

177. CDP-diacylglycerol synthetase (n-C14:1), EC 2.7.7.41
   CTP + 1,2-ditetradec-7-enoyl-sn-glycerol 3-phosphate <=> PPi + H+ + CDP-1,2-ditetradec-7-enoylglycerol  (cytosol)
   Genes: 326425_._4_._peg_._1667

178. O3-acetyl-L-serine:thiosulfate 2-amino-2-carboxyethyltransferase (reducing, L-cysteine-forming), EC 2.5.1.47, 2.5.1.49
   H2S2O3 + O-Acetyl-L-serine + trdrd => Acetate + H+ + Sulfite + L-Cysteine + trdox  (cytosol)
   Genes: 326425_._4_._peg_._1643 or 326425_._4_._peg_._1644

179. citrate oxaloacetate-lyase (forming acetate from the pro-S carboxymethyl group of citrate), EC 4.1.3.6
   Citrate <=> Acetate + Oxaloacetate  (cytosol)
   Genes: 326425_._4_._peg_._1198 or 326425_._4_._peg_._1199 or 326425_._4_._peg_._1197

180. rxn02687, EC 1.1.1.379, 1.2.1.-
   NAD + (R)-Mandelate <=> NADH + H+ + Benzoylformate  (cytosol)
   Genes: 326425_._4_._peg_._1122

181. 2-Aryl-2-methylmalonate carboxy-lyase, EC 4.1.1.76
   H+ + 2-Aryl-2-methylmalonate <=> CO2 + 2-Arylpropionate  (cytosol)
   Genes: 326425_._4_._peg_._2171 or 326425_._4_._peg_._2172 or 326425_._4_._peg_._2173

182. ATP:sedoheptulose 1-phosphotransferase, EC 2.7.1.3
   ATP + Volemulose <=> ADP + Sedoheptulose 1-phosphate  (cytosol)
   Genes: 326425_._4_._peg_._585

183. reduced-riboflavin:NAD+ oxidoreductase, EC 1.5.1.30, 1.5.1.41
   NADH + 2 H+ + Riboflavin <=> NAD + Reduced riboflavin  (cytosol)
   Genes: 326425_._4_._peg_._1738 or 326425_._4_._peg_._1740

184. NAD kinase (dTTP), EC 2.7.1.23
   NAD + TTP <=> NADP + H+ + dTDP  (cytosol)
   Genes: 326425_._4_._peg_._863

185. methionyl aminopeptidase
   H2O + gly-pro-L => Glycine + L-Proline  (cytosol)
   Genes: 326425_._4_._peg_._755 or 326425_._4_._peg_._1744

186. isotetradecanoyl-phosphatidate cytidylyltransferase, EC 2.7.7.41
   CTP + 1,2-diisotetradecanoyl-sn-glycerol 3-phosphate <=> PPi + H+ + CDP-1,2-diisotetradecanoylglycerol  (cytosol)
   Genes: 326425_._4_._peg_._1667

187. lactate oxidation, EC 1.1.2.3
   L-Lactate + Ubiquinone-8 => Pyruvate + Ubiquinol-8  (cytosol)
   Genes: 326425_._4_._peg_._1186 or 326425_._4_._peg_._1930 or 326425_._4_._peg_._2319

188. Biuret amidohydrolase, EC 3.5.1.84
   H2O + H+ + Biuret <=> CO2 + NH3 + Urea  (cytosol)
   Genes: 326425_._4_._peg_._1091 or 326425_._4_._peg_._99

189. 14-methyl-trans-pentadec-2-enoyl-ACP:NAD+ oxidoreductase (A-specific), EC 1.3.1.0
   NADH + H+ + 14-methyl-trans-pentadec-2-enoyl-ACP => NAD + 14-methyl-pentadecanoyl-ACP  (cytosol)
   Genes: 326425_._4_._peg_._349

190. Undecaprenyl-diphospho-N-acetylmuramoyl-(N-acetylglucosamine)-, EC 6.3.1.2
   ATP + NH3 + Undecaprenyl-diphospho-N-acetylmuramoyl-(N-acetylglucosamine)-L-alanyl-D-glutamyl-L-lysyl-D-alanyl-D-alanine => ADP + Phosphate + H+ + Undecaprenyl-diphospho-N-acetylmuramoyl-(N-acetylglucosamine)-L-alanyl-D-glutaminyl-L-lysyl-D-alanyl-D-alanine  (cytosol)
   Genes: 326425_._4_._peg_._1912

191. 10-methyl-trans-undec-2-enoyl-ACP:NAD+ oxidoreductase (A-specific), EC 1.3.1.0
   NADH + H+ + 10-methyl-trans-undec-2-enoyl-ACP => NAD + 10-methyl-undecanoyl-ACP  (cytosol)
   Genes: 326425_._4_._peg_._349

192. 10-methyl-undecanoyl-ACP:malonyl-[acyl-carrier-protein] C-acyltransferase (decarboxylating), EC 2.3.1.0
   Malonyl-acyl-carrierprotein- + 10-methyl-undecanoyl-ACP => CO2 + ACP + 12-methyl-3-oxo-tridecanoyl-ACP  (cytosol)
   Genes: 326425_._4_._peg_._339 and 326425_._4_._peg_._343

193. 6-methyl-trans-hept-2-enoyl-ACP:NAD+ oxidoreductase (A-specific), EC 1.3.1.0
   NADH + H+ + 6-methyl-trans-hept-2-enoyl-ACP => NAD + 6-methyl-heptanoyl-ACP  (cytosol)
   Genes: 326425_._4_._peg_._349

194. 6-methyl-heptanoyl-ACP:malonyl-[acyl-carrier-protein] C-acyltransferase (decarboxylating), EC 2.3.1.0
   Malonyl-acyl-carrierprotein- + 6-methyl-heptanoyl-ACP => CO2 + ACP + 8-methyl-3-oxo-nonanoyl-ACP  (cytosol)
   Genes: 326425_._4_._peg_._339 and 326425_._4_._peg_._343

195. guanylate kinase (GMP:dATP)
   H+ + dATP + GMP <=> GDP + dADP  (cytosol)
   Genes: 326425_._4_._peg_._1730

196. rxn03282, EC 1.1.1.1
   NAD + 5beta-Cholestane-3alpha,7alpha,26-triol <=> NADH + H+ + 3alpha,7alpha-Dihydroxy-5beta-cholestan-26-al  (cytosol)
   Genes: 326425_._4_._peg_._632

197. Isomaltose 6-alpha-D-glucanohydrolase, EC 3.2.1.10
   H2O + Brachiose => 2 D-Glucose  (cytosol)
   Genes: 326425_._4_._peg_._292

198. RNA transcription
   => RNA transcription  (cytosol)
   Genes: 326425_._4_._peg_._129 and 326425_._4_._peg_._130 and 326425_._4_._peg_._1544 and 326425_._4_._peg_._1661 and 326425_._4_._peg_._1703 and 326425_._4_._peg_._2269 and 326425_._4_._peg_._2304 and 326425_._4_._peg_._2305 and 326425_._4_._peg_._2471

199. CDP-diacylglycerol synthetase (n-C12:0), EC 2.7.7.41
   CTP + 1,2-didodecanoyl-sn-glycerol 3-phosphate <=> PPi + H+ + CDP-1,2-didodecanoylglycerol  (cytosol)
   Genes: 326425_._4_._peg_._1667

200. alpha-D-Hexose 1-phosphate 1,6-phosphomutase, EC 5.4.2.2
   alpha-D-Hexose 1-phosphate <=> alpha-D-Hexose 6-phosphate  (cytosol)
   Genes: 326425_._4_._peg_._295

201. aminopeptidase, EC 3.4.13.18
   H2O + Ala-Leu => L-Alanine + L-Leucine  (cytosol)
   Genes: 326425_._4_._peg_._755 or 326425_._4_._peg_._1744

202. isotetradecanoyl-lipoteichoic acid synthesis (n=24), linked, unsubstituted, EC 2.7.8.12
   24 CDPglycerol + Diglucosyl-1,2 diisotetradecanoylglycerol <=> 24 CMP + 24 H+ + Isotetradecanoyllipoteichoic acid (n=24), linked, unsubstituted  (cytosol)
   Genes: 326425_._4_._peg_._692

203. isotetradecanoyl-lipoteichoic acid synthesis (n=24), unlinked, D-alanine substituted
   24 ATP + 24 D-Alanine + Isotetradecanoyllipoteichoic acid (n=24), linked, unsubstituted => 24 PPi + 24 AMP + 48 H+ + Isotetradecanoyllipoteichoic acid (n=24), linked, D-alanine substituted  (cytosol)
   Genes: 326425_._4_._peg_._238

204. isotetradecanoyl-lipoteichoic acid synthesis (n=24), linked, glucose substituted, EC 2.4.1.52
   24 UDP-glucose + Isotetradecanoyllipoteichoic acid (n=24), linked, unsubstituted <=> 24 UDP + Isotetradecanoyllipoteichoic acid (n=24), linked, glucose substituted  (cytosol)
   Genes: 326425_._4_._peg_._684

205. Secondary_alcohol:NAD+ oxidoreductase, EC 1.1.1.1
   NAD + Secondary alcohol <=> NADH + H+ + Ketone  (cytosol)
   Genes: 326425_._4_._peg_._632

206. Protein biosynthesis
   => Protein biosynthesis  (cytosol)
   Genes: 326425_._4_._peg_._1013 and 326425_._4_._peg_._1050 and 326425_._4_._peg_._1076 and 326425_._4_._peg_._1101 and 326425_._4_._peg_._1102 and 326425_._4_._peg_._1223 and 326425_._4_._peg_._1224 and 326425_._4_._peg_._1248 and 326425_._4_._peg_._1515 and 326425_._4_._peg_._1546 and 326425_._4_._peg_._1547 and 326425_._4_._peg_._1553 and 326425_._4_._peg_._1672 and 326425_._4_._peg_._1691 and 326425_._4_._peg_._1694 and 326425_._4_._peg_._1717 and 326425_._4_._peg_._1727 and 326425_._4_._peg_._1745 and 326425_._4_._peg_._1746 and 326425_._4_._peg_._1923 and 326425_._4_._peg_._1932 and 326425_._4_._peg_._1933 and 326425_._4_._peg_._1950 and 326425_._4_._peg_._1951 and 326425_._4_._peg_._1965 and 326425_._4_._peg_._2068 and 326425_._4_._peg_._2094 and 326425_._4_._peg_._2141 and 326425_._4_._peg_._2204 and 326425_._4_._peg_._2216 and 326425_._4_._peg_._2229 and 326425_._4_._peg_._2230 and 326425_._4_._peg_._2262 and 326425_._4_._peg_._2263 and 326425_._4_._peg_._2268 and 326425_._4_._peg_._2270 and 326425_._4_._peg_._2271 and 326425_._4_._peg_._2275 and 326425_._4_._peg_._2276 and 326425_._4_._peg_._2277 and 326425_._4_._peg_._2278 and 326425_._4_._peg_._2279 and 326425_._4_._peg_._2280 and 326425_._4_._peg_._2281 and 326425_._4_._peg_._2282 and 326425_._4_._peg_._2283 and 326425_._4_._peg_._2284 and 326425_._4_._peg_._2285 and 326425_._4_._peg_._2286 and 326425_._4_._peg_._2287 and 326425_._4_._peg_._2288 and 326425_._4_._peg_._2289 and 326425_._4_._peg_._2290 and 326425_._4_._peg_._2291 and 326425_._4_._peg_._2292 and 326425_._4_._peg_._2293 and 326425_._4_._peg_._2294 and 326425_._4_._peg_._2296 and 326425_._4_._peg_._2297 and 326425_._4_._peg_._2309 and 326425_._4_._peg_._2313 and 326425_._4_._peg_._2329 and 326425_._4_._peg_._2387 and 326425_._4_._peg_._2391 and 326425_._4_._peg_._2407 and 326425_._4_._peg_._2472 and 326425_._4_._peg_._27 and 326425_._4_._peg_._619 and 326425_._4_._peg_._7 and 326425_._4_._peg_._700 and 326425_._4_._peg_._701 and 326425_._4_._peg_._702 and 326425_._4_._peg_._9 and 326425_._4_._peg_._951

207. CDP-diacylglycerol synthetase (n-C16:1), EC 2.7.7.41
   CTP + 1,2-dihexadec-9-enoyl-sn-glycerol 3-phosphate <=> PPi + H+ + CDP-1,2-dihexadec-9-enoylglycerol  (cytosol)
   Genes: 326425_._4_._peg_._1667

208. anteisopentadecanoyl-phosphatidate cytidylyltransferase, EC 2.7.7.41
   CTP + 1,2-dianteisopentadecanoyl-sn-glycerol 3-phosphate <=> PPi + H+ + CDP-1,2-dianteisopentadecanoylglycerol  (cytosol)
   Genes: 326425_._4_._peg_._1667

209. Maltodextrin glucosidase (dextrin)
   5 H2O + Dextrin => 6 D-Glucose  (cytosol)
   Genes: 326425_._4_._peg_._292

210. UDPglucosamine 4-epimerase, EC 5.1.3.16
   UDP-glucosamine <=> UDP-galactosamine  (cytosol)
   Genes: 326425_._4_._peg_._1905

211. Arbutin 6-phosphate glucohydrolase, EC 3.2.1.86
   H2O + Arbutin-6P <=> D-glucose-6-phosphate + Quinol  (cytosol)
   Genes: 326425_._4_._peg_._1132 or 326425_._4_._peg_._1133 or 326425_._4_._peg_._1134 or 326425_._4_._peg_._1143 or 326425_._4_._peg_._1148 or 326425_._4_._peg_._2034 or 326425_._4_._peg_._943 or 326425_._4_._peg_._944 or 326425_._4_._peg_._945

212. 6-phospho-beta-glucosidase
   H2O + Salicin-6P => D-glucose-6-phosphate + Saligenin  (cytosol)
   Genes: 326425_._4_._peg_._1132 or 326425_._4_._peg_._1133 or 326425_._4_._peg_._1134 or 326425_._4_._peg_._1143 or 326425_._4_._peg_._1148 or 326425_._4_._peg_._2034 or 326425_._4_._peg_._943 or 326425_._4_._peg_._944 or 326425_._4_._peg_._945

213. ATP:erythritol 4-phosphotransferase, EC 2.7.1.27
   ATP + Phycite <=> ADP + D-Erythritol 4-phosphate  (cytosol)
   Genes: 326425_._4_._peg_._285 or 326425_._4_._peg_._286 or 326425_._4_._peg_._287

214. 3-Oxooctodecanoyl-ACP:malonyl-[acyl-carrier-protein] C-acyltransferase (decarboxylating), EC 2.3.1.0
   hexadecanoyl-acp + Malonyl-acyl-carrierprotein- => CO2 + ACP + 3-Oxooctodecanoyl-ACP  (cytosol)
   Genes: 326425_._4_._peg_._339 and 326425_._4_._peg_._343

215. rxn04132
   H2O + 5-Hydroxyisourate => CO2 + H+ + (R)-Allantoin  (cytosol)

216. anteisopentadecanoyl-lipoteichoic acid synthesis (n=24), linked, unsubstituted, EC 2.7.8.12
   24 CDPglycerol + Diglucosyl-1,2 dianteisopentadecanoylglycerol <=> 24 CMP + 24 H+ + Anteisopentadecanoyllipoteichoic acid (n=24), linked, unsubstituted  (cytosol)
   Genes: 326425_._4_._peg_._692

217. anteisopentadecanoyl-lipoteichoic acid synthesis (n=24), linked, glucose substituted, EC 2.4.1.52
   24 UDP-glucose + Anteisopentadecanoyllipoteichoic acid (n=24), linked, unsubstituted <=> 24 UDP + Anteisopentadecanoyllipoteichoic acid (n=24), linked, glucose substituted  (cytosol)
   Genes: 326425_._4_._peg_._684

218. anteisopentadecanoyl-lipoteichoic acid synthesis (n=24), unlinked, D-alanine substituted
   24 ATP + 24 D-Alanine + Anteisopentadecanoyllipoteichoic acid (n=24), linked, unsubstituted => 24 PPi + 24 AMP + 47 H+ + Anteisopentadecanoyllipoteichoic acid (n=24), linked, D-alanine substituted  (cytosol)
   Genes: 326425_._4_._peg_._238

219. ATP:protein-L-histidine N(pi)-phosphotransferase, EC 2.7.13.1
   ATP + Protein histidine <=> ADP + H+ + Protein N-pros-phosphohistidine  (cytosol)
   Genes: 326425_._4_._peg_._1395 or 326425_._4_._peg_._291 or 326425_._4_._peg_._639 or 326425_._4_._peg_._961

220. L-Serine hydro-lyase (adding homocysteine), EC 4.2.1.22
   L-Serine + Selenohomocysteine <=> H2O + Selenocystathionine  (cytosol)
   Genes: 326425_._4_._peg_._393

221. CDP-diacylglycerol synthetase (n-C18:1), EC 2.7.7.41
   CTP + 1,2-dioctadec-11-enoyl-sn-glycerol 3-phosphate <=> PPi + H+ + CDP-1,2-dioctadec-11-enoylglycerol  (cytosol)
   Genes: 326425_._4_._peg_._1667

222. rxn06750, EC 2.4.99.8
   CMP-N-acetylneuraminate + GM2 <=> CMP + H+ + GD2  (cytosol)
   Genes: 326425_._4_._peg_._1735

223. CDP-diacylglycerol synthetase (n-C16:0), EC 2.7.7.41
   CTP + 1,2-dihexadecanoyl-sn-glycerol 3-phosphate <=> PPi + H+ + CDP-1,2-dihexadecanoylglycerol  (cytosol)
   Genes: 326425_._4_._peg_._1667

224. 4-methyl-trans-pent-2-enoyl-ACP:NAD+ oxidoreductase (A-specific), EC 1.3.1.0
   NADH + H+ + 4-methyl-trans-pent-2-enoyl-ACP => NAD + 4-methyl-pentanoyl-ACP  (cytosol)
   Genes: 326425_._4_._peg_._349

225. 4-methyl-pentanoyl-ACP:malonyl-[acyl-carrier-protein] C-acyltransferase (decarboxylating), EC 2.3.1.0
   Malonyl-acyl-carrierprotein- + 4-methyl-pentanoyl-ACP => CO2 + ACP + 6-methyl-3-oxo-heptanoyl-ACP  (cytosol)
   Genes: 326425_._4_._peg_._339 and 326425_._4_._peg_._343

226. 12-methyl-trans-tridec-2-enoyl-ACP:NAD+ oxidoreductase (A-specific), EC 1.3.1.0
   NADH + H+ + 12-methyl-trans-tridec-2-enoyl-ACP => NAD + 12-methyl-tridecanoyl-ACP  (cytosol)
   Genes: 326425_._4_._peg_._349

227. 12-methyl-tridecanoyl-ACP:malonyl-[acyl-carrier-protein] C-acyltransferase (decarboxylating), EC 2.3.1.0
   Malonyl-acyl-carrierprotein- + 12-methyl-tridecanoyl-ACP => CO2 + ACP + 14-methyl-3-oxo-pentadecanoyl-ACP  (cytosol)
   Genes: 326425_._4_._peg_._339 and 326425_._4_._peg_._343

228. [Protein]-L-serine epimerase, EC 5.1.1.16
   Protein serine <=> [Protein]-D-serine  (cytosol)
   Genes: 326425_._4_._peg_._2131

229. ADP:D-ribose-5-phosphate adenylyltransferase, EC 2.7.7.35
   ADP + ribose-5-phosphate <=> Phosphate + ADPribose  (cytosol)
   Genes: 326425_._4_._peg_._681

230. isopentadecanoyl-lipoteichoic acid synthesis (n=24), linked, unsubstituted, EC 2.7.8.12
   24 CDPglycerol + Diglucosyl-1,2 diisopentadecanoylglycerol <=> 24 CMP + 24 H+ + Isopentadecanoyllipoteichoic acid (n=24), linked, unsubstituted  (cytosol)
   Genes: 326425_._4_._peg_._692

231. isopentadecanoyl-lipoteichoic acid synthesis (n=24), linked, glucose substituted, EC 2.4.1.52
   24 UDP-glucose + Isopentadecanoyllipoteichoic acid (n=24), linked, unsubstituted <=> 24 UDP + Isopentadecanoyllipoteichoic acid (n=24), linked, glucose substituted  (cytosol)
   Genes: 326425_._4_._peg_._684

232. isopentadecanoyl-lipoteichoic acid synthesis (n=24), unlinked, D-alanine substituted
   24 ATP + 24 D-Alanine + Isopentadecanoyllipoteichoic acid (n=24), linked, unsubstituted => 24 PPi + 24 AMP + 48 H+ + Isopentadecanoyllipoteichoic acid (n=24), linked, D-alanine substituted  (cytosol)
   Genes: 326425_._4_._peg_._238

233. CMP-N-acetylneuraminate:alpha-N-acetylneuraminyl-2,3-beta-D-galactoside alpha-2,8-N-acetylneuraminyltransferase, EC 2.4.99.8
   CMP-N-acetylneuraminate + alpha-N-Acetylneuraminyl-2,3-beta-D-galactosyl-R <=> CMP + H+ + alpha-N-Acetylneuraminyl-2,8-alpha-N-acetylneuraminyl-2,3-beta-D- galactosyl-R  (cytosol)
   Genes: 326425_._4_._peg_._1735

234. Lysolecithin 2,3-acylmutase, EC 5.4.1.1
   3-Lysolecithin <=> 2-Lysolecithin  (cytosol)
   Genes: 326425_._4_._peg_._934

235. isopentadecanoyl-phosphatidate cytidylyltransferase, EC 2.7.7.41
   CTP + 1,2-diisopentadecanoyl-sn-glycerol 3-phosphate <=> PPi + H+ + CDP-1,2-diisopentadecanoylglycerol  (cytosol)
   Genes: 326425_._4_._peg_._1667

236. Dihydrolipoamide:NAD+ oxidoreductase, EC 1.8.1.4
   NAD + Dihydrolipoamide <=> NADH + H+ + Lipoamide  (cytosol)
   Genes: 326425_._4_._peg_._1407

237. 6-phospho-beta-D-glucosyl-(1->4)-D-glucose 6-phosphoglucohydrolase, EC 3.2.1.86
   H2O + cellobiose 6-phoshate => D-Glucose + D-glucose-6-phosphate  (cytosol)
   Genes: (326425_._4_._peg_._1132 or 326425_._4_._peg_._1133 or 326425_._4_._peg_._1134 or 326425_._4_._peg_._1143 or 326425_._4_._peg_._1148 or 326425_._4_._peg_._2034 or 326425_._4_._peg_._943 or 326425_._4_._peg_._944 or 326425_._4_._peg_._945) or (326425_._4_._peg_._1132 or 326425_._4_._peg_._1133 or 326425_._4_._peg_._1134 or 326425_._4_._peg_._1143 or 326425_._4_._peg_._1148 or 326425_._4_._peg_._2034 or 326425_._4_._peg_._943 or 326425_._4_._peg_._944 or 326425_._4_._peg_._945)

238. 8-methyl-trans-non-2-enoyl-ACP:NAD+ oxidoreductase (A-specific), EC 1.3.1.0
   NADH + H+ + 8-methyl-trans-non-2-enoyl-ACP => NAD + 8-methyl-nonanoyl-ACP  (cytosol)
   Genes: 326425_._4_._peg_._349

239. 8-methyl-nonanoyl-ACP:malonyl-[acyl-carrier-protein] C-acyltransferase (decarboxylating), EC 2.3.1.0
   Malonyl-acyl-carrierprotein- + 8-methyl-nonanoyl-ACP => CO2 + ACP + 10-methyl-3-oxo-undecanoyl-ACP  (cytosol)
   Genes: 326425_._4_._peg_._339 and 326425_._4_._peg_._343

240. myristoyl-lipoteichoic acid synthesis (n=24), linked, unsubstituted, EC 2.7.8.12
   24 CDPglycerol + Diglucosyl-1,2 dimyristoylglycerol <=> 24 CMP + 24 H+ + Myristoyllipoteichoic acid (n=24), linked, unsubstituted  (cytosol)
   Genes: 326425_._4_._peg_._692

241. myristoyl-lipoteichoic acid synthesis (n=24), unlinked, D-alanine substituted
   24 ATP + 24 D-Alanine + Myristoyllipoteichoic acid (n=24), linked, unsubstituted => 24 PPi + 24 AMP + 50 H+ + Myristoyllipoteichoic acid (n=24), linked, D-alanine substituted  (cytosol)
   Genes: 326425_._4_._peg_._238

242. myristoyl-lipoteichoic acid synthesis (n=24), linked, glucose substituted, EC 2.4.1.52
   24 UDP-glucose + Myristoyllipoteichoic acid (n=24), linked, unsubstituted <=> 24 UDP + Myristoyllipoteichoic acid (n=24), linked, glucose substituted  (cytosol)
   Genes: 326425_._4_._peg_._684

243. Undecaprenyl-diphospho-N-acetylmuramoyl-(N-acetylglucosamine)-, EC 6.3.1.2
   ATP + NH3 + Undecaprenyl-diphospho-N-acetylmuramoyl--N-acetylglucosamine-L-ala-D-glu-meso-2-6-diaminopimeloyl-D-ala-D-ala => ADP + Phosphate + H+ + Undecaprenyl-diphospho-N-acetylmuramoyl-(N-acetylglucosamine)-L-alanyl-D-glutaminyl-meso-2,6-diaminopimeloyl-D-alanyl-D-alanine  (cytosol)
   Genes: 326425_._4_._peg_._1912

244. CDP-glycerol:poly(glycerophosphate) glycerophosphotransferase, EC 2.7.8.12
   45 CDPglycerol + N-Acetyl-beta-D-mannosaminyl-1,4-N-acetyl-D- glucosaminyldiphosphoundecaprenol <=> 45 CMP + 45 H+ + Prenol-45n teichoic acid  (cytosol)
   Genes: 326425_._4_._peg_._692 and 326425_._4_._peg_._692

245. Poly(glycerol-phosphate) alpha-glucosyltransferase, EC 2.4.1.52
   45 UDP-glucose + Prenol-45n teichoic acid <=> 45 UDP + Prenol-45n teichoic acid-glucose substituted  (cytosol)
   Genes: 326425_._4_._peg_._684

246. D-alanine-poly(phosphoribitol) ligase, EC 6.1.1.13
   45 ATP + 45 D-Alanine + Prenol-45n teichoic acid => 45 PPi + 45 AMP + 90 H+ + Prenol-45n teichoic acid-alanine substituted  (cytosol)
   Genes: 326425_._4_._peg_._235 and 326425_._4_._peg_._236 and 326425_._4_._peg_._238

247. adenylate kinase (Inorganic triphosphate)
   AMP + Triphosphate <=> ADP + PPi  (cytosol)
   Genes: 326425_._4_._peg_._2273

248. rxn04133
   H2O + 5-Hydroxyisourate => CO2 + H+ + Allantoin  (cytosol)

249. palmitoyl-lipoteichoic acid synthesis (n=24), linked, unsubstituted, EC 2.7.8.12
   24 CDPglycerol + Diglucosyl-1,2 dipalmitoylglycerol <=> 24 CMP + 24 H+ + Palmitoyllipoteichoic acid (n=24), linked, unsubstituted  (cytosol)
   Genes: 326425_._4_._peg_._692

250. palmitoyl-lipoteichoic acid synthesis (n=24), linked, glucose substituted, EC 2.4.1.52
   24 UDP-glucose + Palmitoyllipoteichoic acid (n=24), linked, unsubstituted <=> 24 UDP + Palmitoyllipoteichoic acid (n=24), linked, glucose substituted  (cytosol)
   Genes: 326425_._4_._peg_._684

251. palmitoyl-lipoteichoic acid synthesis (n=24), unlinked, D-alanine substituted
   24 ATP + 24 D-Alanine + Palmitoyllipoteichoic acid (n=24), linked, unsubstituted => 24 PPi + 24 AMP + 48 H+ + Palmitoyllipoteichoic acid (n=24), linked, D-alanine substituted  (cytosol)
   Genes: 326425_._4_._peg_._238

252. Acetamide amidohydrolase, EC 3.5.1.4
   H2O + Acetamide => NH3 + Acetate  (cytosol)
   Genes: 326425_._4_._peg_._822

253. hydrogen peroxide reductase (thioredoxin), EC 1.11.1.-
   H2O2 + trdrd => 2 H2O + trdox  (cytosol)
   Genes: Thioredoxin

254. trans-Octodec-2-enoyl-ACP:NAD+ oxidoreductase (A-specific), EC 1.3.1.0
   NADH + H+ + trans-Octodec-2-enoyl-ACP => NAD + Octodecanoyl-ACP  (cytosol)
   Genes: 326425_._4_._peg_._349

255. CDP-diacylglycerol synthetase (n-C14:0), EC 2.7.7.41
   CTP + 1,2-ditetradecanoyl-sn-glycerol 3-phosphate <=> PPi + H+ + CDP-1,2-ditetradecanoylglycerol  (cytosol)
   Genes: 326425_._4_._peg_._1667

256. 2-dehydropantoate formaldehyde-lyase (3-methyl-2-oxobutanoate-forming), EC 2.1.2.11, 4.1.2.12
   2-Dehydropantoate <=> Formaldehyde + 3-Methyl-2-oxobutanoate  (cytosol)
   Genes: 326425_._4_._peg_._1876

257. formaldehyde:NAD+ oxidoreductase (mycothiol-formylating), EC 1.2.1.-, 1.2.1.66
   NAD + Formaldehyde + Mycothiol <=> NADH + H+ + S-Formylmycothiol  (cytosol)
   Genes: 326425_._4_._peg_._1122

258. Lysophospholipase L2 (2-acylglycerophosphoethanolamine, n-C18:0), EC 3.1.1.5
   H+ + Glycerophosphoethanolamine + ocdca => H2O + 2-Acyl-sn-glycero-3-phosphoethanolamine (n-C18:0)  (cytosol)

259. Phospholipase A1 (phosphatidylethanolamine, n-C18:0) (periplasm), EC 3.1.1.32
   H+ + ocdca + 2-Acyl-sn-glycero-3-phosphoethanolamine (n-C18:0) => H2O + phosphatidylethanolamine dioctadecanoyl  (cytosol)

260. Adenosine 3',5'-bisphosphate 3'-phosphohydrolase, EC 3.1.3.7
   H2O + Adenosine 3-5-bisphosphate => Phosphate + AMP  (cytosol)

261. trans-hexaprenyltranstransferase, EC 2.5.1.-, 2.5.1.30
   Isopentenyldiphosphate + all-trans-Hexaprenyl diphosphate => PPi + H+ + all-trans-Heptaprenyl diphosphate  (cytosol)

262. rxn12008, EC 2.5.1.-
   Isopentenyldiphosphate + all-trans-Heptaprenyl diphosphate => PPi + H+ + Farnesylfarnesylgeraniol  (cytosol)

263. cob(II)yrinic acid a,c-diamide reductase
   NAD + H+ + 2 Cob(I)yrinate diamide => NADH + 2 Cob(II)yrinate diamide  (cytosol)

264. 2-octaprenylphenol hydroxylase
   O2 + 2 2-Octaprenylphenol => 2 2-Octaprenyl-6-hydroxyphenol  (cytosol)

265. Lysophospholipase L1 (2-acylglycerophosphoglycerol, n-C18:0) (periplasm), EC 3.1.1.5
   H+ + ocdca + Glycerophosphoglycerol => H2O + 1-Acyl-sn-glycero-3-phosphoglycerol octadecanoyl  (cytosol)

266. Phospholipase A2 (phosphatidylglycerol, n-C18:0) (periplasm), EC 3.1.1.4
   H+ + ocdca + 1-Acyl-sn-glycero-3-phosphoglycerol octadecanoyl => H2O + Phosphatidylglycerol dioctadecanoyl  (cytosol)

267. stearoyl-cardiolipin synthase
   2 Phosphatidylglycerol dioctadecanoyl => Glycerol + Stearoylcardiolipin (B. subtilis)  (cytosol)

268. TECA4S
   H2O + 30 UDP-glucose + 30 UDP-N-acetyl-D-galactosamine => 30 UDP + 30 H+ + 30 UMP + tcam  (cytosol)

269. 2-octaprenyl-6-methoxyphenol hydroxylase
   O2 + 2-Octaprenyl-6-methoxyphenol => H2O + 2-Octaprenyl-6-methoxy-1,4-benzoquinone  (cytosol)

270. Methyltransferase, EC 2.1.1.-
   S-Adenosyl-L-methionine + Tetrahydropteroyltri-L-glutamate => S-Adenosyl-homocysteine + H+ + 5-Methyltetrahydropteroyltri-L-glutamate  (cytosol)
   Genes: 326425_._4_._peg_._361

271. S-adenosylmethione:2-demthylmenaquinone methyltransferase (menaquinone 7)
   S-Adenosyl-homocysteine + H+ + Menaquinone 7 => S-Adenosyl-L-methionine + 2dmmq7  (cytosol)

272. S-adenosylmethione:2-demethylmenaquinone methyltransferase
   S-Adenosyl-L-methionine + 2-Demethylmenaquinone 8 => S-Adenosyl-homocysteine + H+ + Menaquinone 8  (cytosol)

273. Cobalt-precorrin-2 C(20)-methyltransferase, EC 2.1.1.151
   S-Adenosyl-homocysteine + Cobalt-precorrin 3 => S-Adenosyl-L-methionine + 2 H+ + Cobalt-precorrin 2  (cytosol)

274. precorrin-5 C1-methyltransferase, EC 2.1.1.-
   S-Adenosyl-homocysteine + H+ + Acetaldehyde + Cobalt-precorrin 6 => H2O + S-Adenosyl-L-methionine + Cobalt-precorrin 5  (cytosol)

275. precorrin-6Y C5,15-methyltransferase (decarboxylating), EC 2.1.1.132
   CO2 + 2 S-Adenosyl-homocysteine + H+ + Cobalt-precorrin 8 => 2 S-Adenosyl-L-methionine + Cobalt-precorrin 6B  (cytosol)

276. L-Lactate dehydrogenase (menaquinone), EC 1.1.2.3
   L-Lactate + Menaquinone 8 => Pyruvate + Menaquinol 8  (cytosol)
   Genes: 326425_._4_._peg_._1186 or 326425_._4_._peg_._1930 or 326425_._4_._peg_._2319

277. 1,4-dihydroxy-2-naphthoate octaprenyltransferase
   NADH + CO2 + PPi + H+ + 2dmmq7 => NAD + 1-4-Dihydroxy-2-naphthoate + all-trans-Heptaprenyl diphosphate  (cytosol)

278. biotin-carboxyl-carrier-protein:carbon-dioxide ligase (ADP-forming), EC 6.3.4.14
   ATP + H2CO3 + Holo-[carboxylase] <=> ADP + Phosphate + H+ + Carboxybiotin-carboxyl-carrier protein  (cytosol)
   Genes: 326425_._4_._peg_._344 and 326425_._4_._peg_._346

279. Acetyl-CoA:carbon-dioxide ligase (ADP-forming), EC 6.4.1.2
   Acetyl-CoA + Carboxybiotin-carboxyl-carrier protein => Malonyl-CoA + Holo-[carboxylase]  (cytosol)
   Genes: 326425_._4_._peg_._347 and 326425_._4_._peg_._348